One subsystem of AGORA2 Escherichia coli C844 97, a genome-scale metabolic model of Escherichia coli C844 97, version 2.01: 3 reactions and 2 genes.

1. 3-Hydroxy-OPC4-CoA :NAD+ Oxidoreductase
   3-Hydroxy-OPC4-CoA + Nicotinamide adenine dinucleotide <-> 3-Oxo-OPC4-CoA + proton + Nicotinamide adenine dinucleotide - reduced  (cytosol)
   Genes: ECC84497_RS00475 or ECC84497_RS12450

2. 3-Hydroxy-OPC6-CoA:NAD+ Oxidoreductase
   3-Hydroxy-OPC6-CoA + Nicotinamide adenine dinucleotide <-> 3-Oxo-OPC6-CoA + proton + Nicotinamide adenine dinucleotide - reduced  (cytosol)
   Genes: ECC84497_RS12450 or ECC84497_RS00475

3. 3-Hydroxy-OPC8-CoA:NAD+ Oxidoreductase
   3-Hydroxy-OPC8-CoA + Nicotinamide adenine dinucleotide <-> 3-Oxo-OPC8-CoA + proton + Nicotinamide adenine dinucleotide - reduced  (cytosol)
   Genes: ECC84497_RS00475 or ECC84497_RS12450

Subsystem: Fatty acid biosynthesis